One subsystem of Automatically generated from KEGG database (eljungqvist/eciGEL), a genome-scale metabolic model of an organism or community that the file does not name: 15 reactions and 24 genes.

- Carbamoyl phosphate + N-Acetylornithine → Orthophosphate + H+ + N-Acetyl-L-citrulline in the cytosol. carbamoyl-phosphate:N2-acetyl-L-ornithine carbamoyltransferase (EC 2.1.3.9), encoded by IB49_14310. Included by getKEGGModelForOrganism (using HMMs)
- H2O + Urea → CO2 + 2 Ammonia in the cytosol. Urea amidohydrolase (EC 3.5.1.5), encoded by IB49_01525 or IB49_01530 or IB49_01535. Included by getKEGGModelForOrganism (using HMMs)
- H2O + NADP+ + L-Glutamate ⇌ NADPH + Ammonia + 2-Oxoglutarate + 2 H+ in the cytosol. L-glutamate:NADP+ oxidoreductase (deaminating) (EC 1.4.1.3, 1.4.1.4, 1.4.1.13), encoded by IB49_02960 or IB49_17540. Included by getKEGGModelForOrganism (using HMMs)
- 2-Oxoglutarate + L-Aspartate ⇌ L-Glutamate + Oxaloacetate in the cytosol. L-Aspartate:2-oxoglutarate aminotransferase (EC 2.6.1.1), encoded by IB49_02630 or IB49_06635. Included by getKEGGModelForOrganism (using HMMs)
- ATP + Ammonia + L-Glutamate → ADP + Orthophosphate + L-Glutamine in the cytosol. L-Glutamate:ammonia ligase (ADP-forming) (EC 6.3.1.2), encoded by IB49_16875 or IB49_00155. Included by getKEGGModelForOrganism (using HMMs)
- H2O + L-Glutamine → Ammonia + L-Glutamate + H+ in the cytosol. L-glutamine amidohydrolase (EC 1.4.1.13, 1.4.1.14, 1.4.7.1, 3.5.1.2), encoded by IB49_02950 or IB49_02335 or IB49_16005 or IB49_16000 or IB49_11725 or IB49_14300. Included by getKEGGModelForOrganism (using HMMs)
- Acetyl-CoA + L-Glutamate → CoA + H+ + N-Acetyl-L-glutamate in the cytosol. acetyl-CoA:L-glutamate N-acetyltransferase (EC 2.3.1.1), encoded by IB49_08965 or IB49_14285 or IB49_05665. Included by getKEGGModelForOrganism (using HMMs)
- L-Glutamate + N-Acetylornithine ⇌ L-Ornithine + N-Acetyl-L-glutamate in the cytosol. N2-Acetyl-L-ornithine:L-glutamate N-acetyltransferase (EC 2.3.1.35), encoded by IB49_14285. Included by getKEGGModelForOrganism (using HMMs)
- L-Ornithine + Carbamoyl phosphate → Orthophosphate + H+ + L-Citrulline in the cytosol. Carbamoyl-phosphate:L-ornithine carbamoyltransferase (EC 2.1.3.3), encoded by IB49_14310. Included by getKEGGModelForOrganism (using HMMs)
- ATP + L-Aspartate + L-Citrulline → Diphosphate + AMP + H+ + N-(L-Arginino)succinate in the cytosol. L-Citrulline:L-aspartate ligase (AMP-forming) (EC 6.3.4.5), encoded by IB49_05670. Included by getKEGGModelForOrganism (using HMMs)
- N-(L-Arginino)succinate ⇌ L-Arginine + Fumarate in the cytosol. 2-(Nomega-L-arginino)succinate arginine-lyase (fumarate-forming) (EC 4.3.2.1), encoded by IB49_05665. Included by getKEGGModelForOrganism (using HMMs)
- H2O + L-Arginine → L-Ornithine + Urea in the cytosol. L-Arginine amidinohydrolase (EC 3.5.3.1), encoded by IB49_11090. Included by getKEGGModelForOrganism (using HMMs)
- ATP + Urea + HCO3- ⇌ ADP + Orthophosphate + H+ + Urea-1-carboxylate in the cytosol. Urea:carbon-dioxide ligase (ADP-forming) (EC 6.3.4.6), encoded by IB49_18360. Included by getKEGGModelForOrganism (using HMMs)
- 4 Oxygen + 2 L-Arginine + 3 Reduced flavodoxin ⇌ 4 H2O + 2 H+ + 2 L-Citrulline + 2 Nitric oxide + 3 Oxidized flavodoxin in the cytosol. L-arginine,reduced-flavodoxin:oxygen oxidoreductase (nitric-oxide-forming) (EC 1.14.14.47), encoded by IB49_00320. Included by getKEGGModelForOrganism (using HMMs)
- 2-Oxoglutarate + N-Acetylornithine ⇌ L-Glutamate + N-Acetyl-L-glutamate 5-semialdehyde in the cytosol. N2-Acetyl-L-ornithine:2-oxoglutarate aminotransferase (EC 2.6.1.11), encoded by IB49_11235. Included by getKEGGModelForOrganism (using HMMs)

Genes: IB49_01525, IB49_01530, IB49_01535, IB49_02960, IB49_17540, IB49_16875, IB49_00155, IB49_02950, IB49_02335, IB49_16005, IB49_16000, IB49_11725, IB49_14300, IB49_08965, IB49_14285, IB49_05665, IB49_02630, IB49_06635, IB49_11090, IB49_18360, IB49_14310, IB49_05670, IB49_11235, IB49_00320

Subsystem: Arginine biosynthesis